Path2Models BMID000000141719: Citrate cycle (TCA cycle)
Organism: Bifidobacterium longum subsp. infantis (strain 157F)
23 reactions and 12 genes.
The model assigns no subsystems; reactions are grouped by the KEGG pathway of their KEGG reaction, so a group may be only a fragment of its pathway. Arrows are two-way because the pipeline did not curate directions.

1. oxalosuccinate carboxy-lyase (2-oxoglutarate-forming), EC 1.1.1.41, 1.1.1.42, 4.1.1.-
   H(+) + oxalatosuccinate(3-) ⇌ CO(2) + 2-oxoglutarate  (intracellular)
   Genes: BLIF_1128

2. Isocitrate:NAD+ oxidoreductase (decarboxylating), EC 1.1.1.286, 1.1.1.41
   NAD(+) + isocitrate(3-) ⇌ NADH(2-) + CO(2) + 2-oxoglutarate  (intracellular)
   Genes: BLIF_1128

3. 2-oxoglutarate:ferredoxin oxidoreductase (decarboxylating), EC 1.2.7.3
   2 H(+) + CO(2) + 2 reduced ferredoxin + succinyl-CoA(5-) ⇌ CoA + 2 oxidized ferredoxin + 2-oxoglutarate  (intracellular)
   Genes: BLIF_0561

4. R00621, EC 1.2.4.2
   2 H(+) + 2-oxoglutarate + Thiamine diphosphate ⇌ CO(2) + 3-Carboxy-1-hydroxypropyl-ThPP  (intracellular)
   Genes: BLIF_0561

5. R03316, EC 1.2.4.2
   [Dihydrolipoyllysine-residue succinyltransferase] S-succinyldihydrolipoyllysine + Thiamine diphosphate ⇌ 3-Carboxy-1-hydroxypropyl-ThPP + Enzyme N6-(lipoyl)lysine  (intracellular)
   Genes: BLIF_0561

6. enzyme N6-(dihydrolipoyl)lysine:NAD+ oxidoreductase, EC 1.8.1.4
   H(+) + NADH(2-) + Enzyme N6-(lipoyl)lysine ⇌ dihydrolipoylprotein + NAD(+)  (intracellular)
   Genes: BLIF_0561

7. succinyl-CoA:enzyme N6-(dihydrolipoyl)lysine S-succinyltransferase, EC 2.3.1.61
   dihydrolipoylprotein + succinyl-CoA(5-) ⇌ CoA + [Dihydrolipoyllysine-residue succinyltransferase] S-succinyldihydrolipoyllysine  (intracellular)
   Genes: BLIF_0561

8. acetyl-CoA:enzyme N6-(dihydrolipoyl)lysine S-acetyltransferase, EC 2.3.1.12
   dihydrolipoylprotein + acetyl-CoA(4-) ⇌ CoA + [Dihydrolipoyllysine-residue acetyltransferase] S-acetyldihydrolipoyllysine  (intracellular)
   Genes: BLIF_0561

9. R03270, EC 1.2.4.1
   H(+) + [Dihydrolipoyllysine-residue acetyltransferase] S-acetyldihydrolipoyllysine + Thiamine diphosphate ⇌ 2-Hydroxyethyl-ThPP + Enzyme N6-(lipoyl)lysine  (intracellular)
   Genes: BLIF_0561

10. pyruvate:thiamin diphosphate acetaldehydetransferase (decarboxylating), EC 1.2.4.1, 2.2.1.6, 4.1.1.1
   H(+) + H(+) + pyruvate + Thiamine diphosphate ⇌ CO(2) + 2-Hydroxyethyl-ThPP  (intracellular)
   Genes: BLIF_0307 or BLIF_0308 or BLIF_0561

11. pyruvate:ferredoxin 2-oxidoreductase (CoA-acetylating), EC 1.2.7.-, 1.2.7.1
   H(+) + CO(2) + reduced ferredoxin + acetyl-CoA(4-) ⇌ CoA + oxidized ferredoxin + pyruvate  (intracellular)
   Genes: BLIF_0561 or BLIF_0696

12. ATP:oxaloacetate carboxy-lyase (transphosphorylating;phosphoenolpyruvate-forming), EC 4.1.1.49
   CO(2) + ADP + phosphoenolpyruvate ⇌ ATP + oxaloacetate  (intracellular)
   Genes: BLIF_0030

13. acetyl-CoA:oxaloacetate C-acetyltransferase (thioester-hydrolysing), EC 2.3.3.1, 2.3.3.3, 4.1.3.7
   H2O + acetyl-CoA(4-) + oxaloacetate ⇌ H(+) + CoA + citrate  (intracellular)
   Genes: BLIF_1586

14. citrate hydro-lyase (cis-aconitate-forming), EC 4.2.1.3, 4.2.1.4
   H2O + cis-aconitate(3-) ⇌ citrate  (intracellular)
   Genes: BLIF_1245

15. acetyl-CoA:oxaloacetate C-acetyltransferase [(pro-S)-carboxymethyl-forming, ADP-phosphorylating], EC 2.3.3.8, 4.1.3.6
   CoA + citrate + ATP ⇌ acetyl-CoA(4-) + oxaloacetate + ADP + phosphate  (intracellular)
   Genes: BLIF_1586

16. GTP:oxaloacetate carboxy-lyase (adding GTP;phosphoenolpyruvate-forming), EC 4.1.1.32
   H(+) + oxaloacetate + GTP ⇌ CO(2) + GDP(2-) + phosphoenolpyruvate  (intracellular)
   Genes: BLIF_0030

17. ITP:oxaloacetate carboxy-lyase (adding ITP; phosphoenolpyruvate-forming), EC 4.1.1.32, 4.1.1.49
   H(+) + CO(2) + phosphoenolpyruvate + IDP ⇌ ITP(3-) + oxaloacetate  (intracellular)
   Genes: BLIF_0030

18. Succinate:CoA ligase (IDP-forming), EC 6.2.1.4
   H(+) + phosphate + IDP + succinyl-CoA(5-) ⇌ CoA + succinate(2-) + ITP(3-)  (intracellular)
   Genes: BLIF_1016 or BLIF_1017

19. Succinate:CoA ligase (ADP-forming), EC 6.2.1.4, 6.2.1.5
   ADP + phosphate + succinyl-CoA(5-) ⇌ CoA + succinate(2-) + ATP  (intracellular)
   Genes: BLIF_1016 or BLIF_1017

20. Succinate:CoA ligase (GDP-forming), EC 6.2.1.4
   H(+) + CoA + succinate(2-) + GTP ⇌ GDP(2-) + phosphate + succinyl-CoA(5-)  (intracellular)
   Genes: BLIF_1016 or BLIF_1017

21. Succinate:ubiquinone oxidoreductase, EC 1.3.5.1
   succinate(2-) + Ubiquinone ⇌ Ubiquinol + fumarate(2-)  (intracellular)
   Genes: BLIF_0709 or BLIF_0710

22. Isocitrate:NADP+ oxidoreductase, EC 1.1.1.42
   H(+) + oxalatosuccinate(3-) + NADPH ⇌ NADP(+) + isocitrate(3-)  (intracellular)
   Genes: BLIF_1128

23. isocitrate hydro-lyase (cis-aconitate-forming), EC 4.2.1.3
   H2O + cis-aconitate(3-) ⇌ isocitrate(3-)  (intracellular)
   Genes: BLIF_1245